bin_067 (David-Lee86/min-com-choc): PWY-8279
Organism: an organism or community that the file does not name
29 reactions and 10 genes.

reaction | equation | compartment | EC | gene rule | PMID
acetoacetyl-[acyl-carrier protein] reductase | an acetoacetyl-[acp] + NADPH + H+ → a (3R)-3-hydroxybutanoyl-[acp] + NADP+ | cytosol | - | (bin_067_contig16_4092_4271_+) or (bin_067_contig16_3787_4014_+) or (bin_067_contig16_3487_3699_+) or (bin_067_contig4_402030_402416_-) or (bin_067_contig4_41203_41934_+) or (bin_067_contig45_146600_147325_+) | -
(3R)-3-hydroxybutanoyl-[acyl-carrier-protein] hydratase | a (3R)-3-hydroxybutanoyl-[acp] → H2O + a (2E)-but-2-enoyl-[acp] | cytosol | - | (bin_067_contig4_43647_44072_+) or (bin_067_contig4_38017_38205_+) | -
crotonyl-[acyl-carrier protein] reductase (NADP) | a (2E)-but-2-enoyl-[acp] + NADPH + H+ → a butanoyl-[acp] + NADP+ | cytosol | - | bin_067_contig4_47106_47900_+ | -
3-oxo-hexanoyl-[acyl-carrier protein] synthase | a butanoyl-[acp] + a malonyl-[acp] + H+ → a 3-oxohexanoyl-[acp] + CO2 + a soluble [acyl-carrier protein] | cytosol | - | bin_067_contig4_41947_43182_+ | -
3-hydroxyhexanoyl-[acyl-carrier protein] reductase | a 3-oxohexanoyl-[acp] + NADPH + H+ → a (3R)-3-hydroxyhexanoyl-[acp] + NADP+ | cytosol | - | (bin_067_contig16_4092_4271_+) or (bin_067_contig16_3787_4014_+) or (bin_067_contig16_3487_3699_+) or (bin_067_contig4_402030_402416_-) or (bin_067_contig4_41203_41934_+) or (bin_067_contig45_146600_147325_+) | -
(3R)-3-Hydroxybutanoyl-[acyl-carrier-protein] hydro-lyase | a (3R)-3-hydroxyhexanoyl-[acp] → a (2E)-hex-2-enoyl-[acp] + H2O | cytosol | - | (bin_067_contig4_43647_44072_+) or (bin_067_contig4_38017_38205_+) | -
trans hex-2-enoyl-[acp] reductase | a (2E)-hex-2-enoyl-[acp] + NADPH + H+ → a hexanoyl-[acp] + NADP+ | cytosol | - | bin_067_contig4_47106_47900_+ | -
3-oxo-octanoyl-[acyl-carrier protein] synthase | a hexanoyl-[acp] + a malonyl-[acp] + H+ → a 3-oxooctanoyl-[acp] + CO2 + a soluble [acyl-carrier protein] | cytosol | - | bin_067_contig4_41947_43182_+ | -
3-oxo-octanoyl-[acyl-carrier protein] reductase | a 3-oxooctanoyl-[acp] + NADPH + H+ → a (3R)-3-hydroxyoctanoyl-[acp] + NADP+ | cytosol | - | (bin_067_contig16_4092_4271_+) or (bin_067_contig16_3787_4014_+) or (bin_067_contig16_3487_3699_+) or (bin_067_contig4_402030_402416_-) or (bin_067_contig4_41203_41934_+) or (bin_067_contig45_146600_147325_+) | -
(3R)-3-hydroxyoctanoyl-[acyl-carrier protein] hydro-lyase (oct-2-enoyl-[acyl-carrier protein]-forming) | a (3R)-3-hydroxyoctanoyl-[acp] → a (2E)-oct-2-enoyl-[acp] + H2O | cytosol | - | (bin_067_contig4_43647_44072_+) or (bin_067_contig4_38017_38205_+) | -
trans oct-2-enoyl-[acyl-carrier protein] reductase | a (2E)-oct-2-enoyl-[acp] + NADPH + H+ → an octanoyl-[acp] + NADP+ | cytosol | - | bin_067_contig4_47106_47900_+ | -
3-oxo-decanoyl-[acyl-carrier protein] synthase | an octanoyl-[acp] + a malonyl-[acp] + H+ → a 3-oxodecanoyl-[acp] + CO2 + a soluble [acyl-carrier protein] | cytosol | - | bin_067_contig4_41947_43182_+ | -
3-oxo-decanoyl-[acyl-carrier protein] reductase | a 3-oxodecanoyl-[acp] + NADPH + H+ → a (3R)-3-hydroxydecanoyl-[acp] + NADP+ | cytosol | - | (bin_067_contig16_4092_4271_+) or (bin_067_contig16_3787_4014_+) or (bin_067_contig16_3487_3699_+) or (bin_067_contig4_402030_402416_-) or (bin_067_contig4_41203_41934_+) or (bin_067_contig45_146600_147325_+) | -
(3R)-3-hydroxydecanoyl-[acyl-carrier protein] hydro-lyase | a (3R)-3-hydroxydecanoyl-[acp] → a (2E)-dec-2-enoyl-[acp] + H2O | cytosol | - | (bin_067_contig4_43647_44072_+) or (bin_067_contig4_38017_38205_+) | -
trans-Δ2-decenoyl-[acp]reductase | a (2E)-dec-2-enoyl-[acp] + NADPH + H+ → a decanoyl-[acp] + NADP+ | cytosol | - | bin_067_contig4_47106_47900_+ | -
3-oxo-dodecanoyl-[acyl-carrier protein] synthase | a decanoyl-[acp] + a malonyl-[acp] + H+ → a 3-oxododecanoyl-[acp] + CO2 + a soluble [acyl-carrier protein] | cytosol | - | bin_067_contig4_41947_43182_+ | -
3-oxo-dodecanoyl-[acyl-carrier protein] reductase | a 3-oxododecanoyl-[acp] + NADPH + H+ → a (3R)-3-hydroxydodecanoyl-[acp] + NADP+ | cytosol | - | (bin_067_contig16_4092_4271_+) or (bin_067_contig16_3787_4014_+) or (bin_067_contig16_3487_3699_+) or (bin_067_contig4_402030_402416_-) or (bin_067_contig4_41203_41934_+) or (bin_067_contig45_146600_147325_+) | -
(3R)-3-Hydroxybutanoyl-[acyl-carrier-protein] hydro-lyase | a (3R)-3-hydroxydodecanoyl-[acp] → a (2E)-dodec-2-enoyl-[acp] + H2O | cytosol | - | (bin_067_contig4_43647_44072_+) or (bin_067_contig4_38017_38205_+) | -
trans dodec-2-enoyl-[acyl-carrier protein] reductase | a (2E)-dodec-2-enoyl-[acp] + NADPH + H+ → a dodecanoyl-[acp] + NADP+ | cytosol | - | bin_067_contig4_47106_47900_+ | -
dodecanoyl-[acyl-carrier-protein]:malonyl-[acyl-carrier-protein] | a dodecanoyl-[acp] + a malonyl-[acp] + H+ → a 3-oxotetradecanoyl-[acp] + CO2 + a soluble [acyl-carrier protein] | cytosol | - | bin_067_contig4_41947_43182_+ | -
3-oxo-meristoyl-[acyl-carrier protein] reductase | a 3-oxotetradecanoyl-[acp] + NADPH + H+ → a (3R)-3-hydroxytetradecanoyl-[acp] + NADP+ | cytosol | - | (bin_067_contig16_4092_4271_+) or (bin_067_contig16_3787_4014_+) or (bin_067_contig16_3487_3699_+) or (bin_067_contig4_402030_402416_-) or (bin_067_contig4_41203_41934_+) or (bin_067_contig45_146600_147325_+) | -
(3R)-3-Hydroxypalmitoyl-[acyl-carrier-protein] hydro-lyase | a (3R)-3-hydroxytetradecanoyl-[acp] → a (2E)-tetradec-2-enoyl-[acp] + H2O | cytosol | - | (bin_067_contig4_43647_44072_+) or (bin_067_contig4_38017_38205_+) | -
trans tetradec-2-enoyl-[acyl-carrier-protein] reductase | a (2E)-tetradec-2-enoyl-[acp] + NADPH + H+ → a myristoyl-[acp] + NADP+ | cytosol | - | bin_067_contig4_47106_47900_+ | -
3-oxo-palmitoyl-[acyl-carrier protein] synthase | a myristoyl-[acp] + a malonyl-[acp] + H+ → a 3-oxohexadecanoyl-[acp] + CO2 + a soluble [acyl-carrier protein] | cytosol | - | bin_067_contig4_41947_43182_+ | -
3-oxo-palmitoyl-[acyl-carrier protein] reductase | a 3-oxohexadecanoyl-[acp] + NADPH + H+ → a (3R)-3-hydroxyhexadecanoyl-[acp] + NADP+ | cytosol | - | (bin_067_contig16_4092_4271_+) or (bin_067_contig16_3787_4014_+) or (bin_067_contig16_3487_3699_+) or (bin_067_contig4_402030_402416_-) or (bin_067_contig4_41203_41934_+) or (bin_067_contig45_146600_147325_+) | -
(3R)-3-hydroxypalmitoyl-[acyl-carrier protein] hydro-lyase (hexadec-2-enoyl-[acyl-carrier protein]-forming) | a (3R)-3-hydroxyhexadecanoyl-[acp] → H2O + a (2E)-hexadec-2-enoyl-[acp] | cytosol | - | (bin_067_contig4_43647_44072_+) or (bin_067_contig4_38017_38205_+) | -
trans hexadecenoyl-[acp] reductase (NADPH, B-specific) | a (2E)-hexadec-2-enoyl-[acp] + NADPH + H+ → a palmitoyl-[acp] + NADP+ | cytosol | - | bin_067_contig4_47106_47900_+ | -
fatty-acyl-ACP hydrolase | a palmitoyl-[acp] + H2O → palmitate + a soluble [acyl-carrier protein] + H+ | cytosol | - | - | -
Palmitate:CoA ligase (AMP-forming) | palmitate + coenzyme A + ATP → palmitoyl-CoA + diphosphate + AMP | cytosol | - | - | -

Genes: bin_067_contig4_47106_47900_+, bin_067_contig16_4092_4271_+, bin_067_contig16_3787_4014_+, bin_067_contig16_3487_3699_+, bin_067_contig4_402030_402416_-, bin_067_contig4_41203_41934_+, bin_067_contig45_146600_147325_+, bin_067_contig4_41947_43182_+, bin_067_contig4_43647_44072_+, bin_067_contig4_38017_38205_+